Pathway: beta-Lactam resistance - Lactobacillus delbrueckii subsp. bulgaricus ATCC 11842
KEGG pathway ldb01501
Organism: Lactobacillus delbrueckii subsp. bulgaricus ATCC 11842 (Prokaryotes > Bacteria > Bacilli > Lactobacillus)
Genes are placed on KEGG's reference pathway by orthology. The organism may not use every step.
Class: Human Diseases > Drug resistance: antimicrobial

The beta-lactam antibiotics are the most widely used group of antibiotics, which exert their effect by interfering with the structural crosslinking of peptidoglycans in bacterial cell walls. Over the past decades, a rapid increase in the number of beta-lactam-resistant clinical isolates is observed. Bacterial resistance to beta-lactam antibiotics can be achieved by any of the following strategies: producing inactivating enzymes called beta-lactamases, altering the beta-lactam targets of penicillin-binding proteins (PBPs), reducing transport of beta-lactams into the periplasmic space via changes in porins, and using the mechanisms for exclusion of beta-lactams by way of efflux pumps. Resistance may result from intrinsic properties of organisms, through gene mutations, and through plasmid- and transposon-specified genes.

## Interactions and regulation (reference wiring, genes placed by orthology)
Key: -> activation, -| inhibition, => induced expression, =| repressed expression, --- binding, -+- dissociation, ..> indirect effect, -/- lost interaction, ... state change.
Ldb1744 [penP]/Ldb1894 [penP] -| beta-Lactam antibiotics
beta-Lactam antibiotics -| pbp1A; pbp2A; Ldb0031 [abcA]
beta-Lactam antibiotics -> oppA3II group (oppA3II, oppA1II, oppBII, oppCII, oppDII, oppFII, Ldb0784 [oppA], Ldb0206 [oppA], Ldb0370 [oppA], Ldb1060 [oppA]) (indirect effect)

## Genes
Ldb0784: Peptide binding protein [K15580]
oppA3II (Ldb0276): Oligopeptide ABC transporter, substrate binding protein [K15580]
Ldb0206: Peptide binding protein [K15580]
Ldb0370: Peptide binding protein [K15580]
Ldb1060: Peptide binding protein [K15580]
oppA1II (Ldb0281): Oligopeptide ABC transporter, substrate binding protein [K15580]
oppBII (Ldb0282): Oligopeptide ABC transporter, permease protein [K15581]
oppCII (Ldb0283): Oligopeptide ABC transporter, permease protein [K15582]
oppDII (Ldb0284): Oligopeptide ABC transporter, ATP-binding protein [K15583]
oppFII (Ldb0285): Oligopeptide ABC transporter, ATP-binding protein [K10823]
Ldb1744: Hypothetical protein [K17836; EC 3.5.2.6]
Ldb1894: Conserved hypothetical protein [K17836; EC 3.5.2.6]
Ldb0031: ABC transporter, ATP-binding/permease protein [K18104; EC 7.6.2.2]
pbp1A (Ldb1012): Penicillin-binding protein 1A [K05366; EC 2.4.99.28, 3.4.16.4]
pbp2A (Ldb1542): Penicillin-binding protein 2A [K12555; EC 2.4.99.28, 3.4.16.4]
